Chlorocyclohexane and chlorobenzene degradation in Lactobacillus plantarum (strain JDM1)
Subsystem of Path2Models BMID000000141915, a genome-scale metabolic model of Lactobacillus plantarum (strain JDM1). It holds 1 reaction and 2 genes.
The model assigns no subsystems; reactions are grouped by the KEGG pathway of their KEGG reaction, so a group may be only a fragment of its pathway. Arrows are two-way because the pipeline did not curate directions.

reaction | equation | compartment | EC | gene rule | PMID
MNXR9912_i: Chloroacetic acid halidohydrolase | H(+) + glycolate + Cl(-) <-> chloroacetate + H2O | intracellular | 3.8.1.10, 3.8.1.2, 3.8.1.3, 3.8.1.9 | JDM1_2274 or MetaCyc_GHFY_2348_MONOMER | -